# De Novo Triacylglycerol Biosynthesis TG(i-22:0/12:0/i-17:0) (SMP0104195, PW105235)

Organism: Mus musculus
Category: Metabolic
Propagated by homology from PW042535

## Summary
A triglyceride (TG, triacylglycerol, TAG, or triacylglyceride) is an ester derived from glycerol and three fatty acids. Triglycerides are the main constituents of body fat in humans and other animals, as well as vegetable fat. They are also present in the blood to enable the bidirectional transference of adipose fat and blood glucose from the liver, and are a major component of human skin oils (Wikipedia). De novo biosynthesis of triglycerides is also known as the phosphatidic acid pathway, and it is mainly associated with the liver and adipose tissue. All membrane-localized enzymes are coloured dark green in the image. First, dihydroxyacetone phosphate (or glycerone phosphate) from glycolysis is used by the cytosolic enzyme glycerol-3-phosphate dehydrogenase [NAD(+)] to synthesize sn-glycerol 3-phosphate. Second, the mitochondrial outer membrane enzyme glycerol-3-phosphate acyltransferase esterifies an acyl-group to the sn-1 position of sn-glycerol 3-phosphate to form 1-acyl-sn-glycerol 3-phosphate (lysophosphatidic acid or LPA). The next three steps are localized to the endoplasmic reticulum membrane. The enzyme 1-acyl-sn-glycerol-3-phosphate acyltransferase converts LPA into phosphatidic acid (1,2-diacyl-sn-glycerol 3-phosphate) by esterifying an acyl-group to the sn-2 position of the glycerol backbone. Next, magnesium-dependent phosphatidate phosphatase catalyzes the conversion of phosphatidic acid into diacylglycerol. Last, the enzyme diacylglycerol O-acyltransferase synthesizes triacylglycerol from diacylglycerol and a fatty acyl-CoA.

## Proteins
Diacylglycerol O-acyltransferase 1 (Dgat1, Q9Z2A7); Glycerol-3-phosphate acyltransferase 1, mitochondrial (Gpam, Q61586); Phosphatidate phosphatase LPIN1 (Lpin1, Q91ZP3); 1-acyl-sn-glycerol-3-phosphate acyltransferase beta (Agpat2, Q8K3K7); Glycerol-3-phosphate dehydrogenase [NAD(+)], cytoplasmic (Gpd1, P13707)

## Metabolites
Coenzyme A; DG(i-22:0/12:0/0:0); Dihydroxyacetone phosphate; Glycerol 3-phosphate; Hydrogen Ion; Isodocosanoyl-CoA; Isoheptadecanoyl-CoA; LPA(i-22:0/0:0); Lauroyl-CoA; NAD; NADH; PA(i-22:0/12:0); Phosphate; TG(i-22:0/12:0/i-17:0); Water

## Reactions
1. NADH + Dihydroxyacetone phosphate + Hydrogen Ion => NAD + Glycerol 3-phosphate; catalysed by Glycerol-3-phosphate dehydrogenase [NAD(+)], cytoplasmic (Gpd1)
2. Isodocosanoyl-CoA + Glycerol 3-phosphate => Coenzyme A + LPA(i-22:0/0:0); catalysed by Glycerol-3-phosphate acyltransferase 1, mitochondrial (Gpam)
3. Transport: LPA(i-22:0/0:0) [Mitochondrial Outer Membrane] => LPA(i-22:0/0:0) [Endoplasmic Reticulum Membrane]
4. LPA(i-22:0/0:0) + Lauroyl-CoA => Coenzyme A + PA(i-22:0/12:0); catalysed by 1-acyl-sn-glycerol-3-phosphate acyltransferase beta (Agpat2)
5. Water + PA(i-22:0/12:0) => DG(i-22:0/12:0/0:0) + Phosphate; catalysed by Phosphatidate phosphatase LPIN1 (Lpin1)
6. Isoheptadecanoyl-CoA + DG(i-22:0/12:0/0:0) => Coenzyme A + TG(i-22:0/12:0/i-17:0); catalysed by Diacylglycerol O-acyltransferase 1 (Dgat1)

## Linked pathways
Glycolysis via Dihydroxyacetone phosphate

## References
PMID 8944226